Valine, leucine and isoleucine biosynthesis in Peribacillus simplex
Subsystem of KBase model GCF_001578185.1, a genome-scale metabolic model of Peribacillus simplex. It holds 9 reactions and 9 genes.
The model file names no subsystems; reactions are grouped by the subsystem or pathway that their identifiers have in BiGG, VMH, KEGG or MetaCyc, so a group may be only a fragment of its pathway.

1. acetyl-CoA:3-methyl-2-oxobutanoate C-acetyltransferase (thioester-hydrolysing, carboxymethyl-forming), EC 2.3.3.13, 4.1.3.12
   H2O + Acetyl-CoA + 3-Methyl-2-oxobutanoate → CoA + H+ + 2-Isopropylmalate  (cytosol)
   Genes: UP17_RS17725

2. 2-Isopropylmalate hydro-lyase, EC 4.2.1.33
   2-Isopropylmalate ⇌ H2O + 2-Isopropylmaleate  (cytosol)
   Genes: UP17_RS17710 or UP17_RS17715 or (UP17_RS17715 and UP17_RS17710)

3. 3-Isopropylmalate hydro-lyase, EC 4.2.1.33
   3-Isopropylmalate ⇌ H2O + 2-Isopropylmaleate  (cytosol)
   Genes: UP17_RS17710 or UP17_RS17715 or (UP17_RS17715 and UP17_RS17710)

4. (S)-2-Aceto-2-hydroxybutanoate:NADP+ oxidoreductase (isomerizing), EC 1.1.1.86, 5.4.99.3
   2-Aceto-2-hydroxybutanoate ⇌ (R)-3-Hydroxy-3-methyl-2-oxopentanoate  (cytosol)
   Genes: UP17_RS12475 and UP17_RS17730 and UP17_RS12480

5. (R)-2,3-Dihydroxy-3-methylpentanoate:NADP+ oxidoreductase (isomerizing), EC 1.1.1.86
   NADP + 2,3-Dihydroxy-3-methylvalerate ⇌ NADPH + H+ + (R)-3-Hydroxy-3-methyl-2-oxopentanoate  (cytosol)
   Genes: UP17_RS12475 and UP17_RS17730 and UP17_RS12480

6. 3-Isopropylmalate:NAD+ oxidoreductase, EC 1.1.1.85
   NAD + 3-Isopropylmalate ⇌ NADH + H+ + 2-isopropyl-3-oxosuccinate  (cytosol)
   Genes: UP17_RS17720

7. L-Isoleucine:NAD+ oxidoreductase(deaminating), EC 1.4.1.9
   H2O + NAD + L-Isoleucine ⇌ NADH + NH3 + H+ + 3MOP  (cytosol)
   Genes: UP17_RS16030

8. (R)-2,3-Dihydroxy-3-methylpentanoate hydro-lyase, EC 4.2.1.9
   2,3-Dihydroxy-3-methylvalerate → H2O + 3MOP  (cytosol)
   Genes: UP17_RS14430

9. (R)-2,3-Dihydroxy-3-methylbutanoate:NADP+ oxidoreductase (isomerizing), EC 1.1.1.86
   NADP + 2,3-Dihydroxy-isovalerate ⇌ NADPH + H+ + 2-Oxo-3-hydroxyisovalerate  (cytosol)
   Genes: UP17_RS12475 and UP17_RS17730 and UP17_RS12480

Genes: UP17_RS17725, UP17_RS12475, UP17_RS17730, UP17_RS12480, UP17_RS17710, UP17_RS17715, UP17_RS17720, UP17_RS16030, UP17_RS14430